Cardiolipin Biosynthesis CL(20:4(5Z,8Z,11Z,14Z)/22:5(7Z,10Z,13Z,16Z,19Z)/22:5(7Z,10Z,13Z,16Z,19Z)/16:0) (SMP0095248, PW096269)

Organism: Rattus norvegicus
Category: Metabolic

Description
Cardiolipin (CL) is an important component of the inner mitochondrial membrane where it constitutes about 20% of the total lipid composition. It is essential for the optimal function of numerous enzymes that are involved in mitochondrial energy metabolism (Wikipedia). Cardiolipin biosynthesis occurs mainly in the mitochondria, but there also exists an alternative synthesis route for CDP-diacylglycerol that takes place in the endoplasmic reticulum. This second route may supplement this pathway. All membrane-localized enzymes are coloured dark green in the image. First, dihydroxyacetone phosphate (or glycerone phosphate) from glycolysis is used by the cytosolic enzyme glycerol-3-phosphate dehydrogenase [NAD(+)] to synthesize sn-glycerol 3-phosphate. Second, the mitochondrial outer membrane enzyme glycerol-3-phosphate acyltransferase esterifies an acyl-group to the sn-1 position of sn-glycerol 3-phosphate to form 1-acyl-sn-glycerol 3-phosphate (lysophosphatidic acid or LPA). Third, the enzyme 1-acyl-sn-glycerol-3-phosphate acyltransferase converts LPA into phosphatidic acid (PA or 1,2-diacyl-sn-glycerol 3-phosphate) by esterifying an acyl-group to the sn-2 position of the glycerol backbone. PA is then transferred to the inner mitochondrial membrane to continue cardiolipin synthesis. Fourth, magnesium-dependent phosphatidate cytidylyltransferase catalyzes the conversion of PA into CDP-diacylglycerol. Fifth, CDP-diacylglycerol--glycerol-3-phosphate 3-phosphatidyltransferase synthesizes phosphatidylglycerophosphate (PGP). Sixth, phosphatidylglycerophosphatase and protein-tyrosine phosphatase dephosphorylates PGP to form phosphatidylglycerol (PG). Last, cardiolipin synthase catalyzes the synthesis of cardiolipin by transferring a phosphatidyl group from a second CDP-diacylglycerol to PG. It requires a divalent metal cation cofactor.

Steps
1. NADH + Dihydroxyacetone phosphate + Hydrogen Ion => NAD + Glycerol 3-phosphate; catalysed by Glycerol-3-phosphate dehydrogenase [NAD(+)], cytoplasmic (Gpd1l)
2. Arachidonyl-CoA + Glycerol 3-phosphate => Coenzyme A + LPA(20:4(5Z,8Z,11Z,14Z)/0:0); catalysed by Glycerol-3-phosphate acyltransferase 2, mitochondrial (Gpat2)
3. Clupanodonoyl-CoA + LPA(20:4(5Z,8Z,11Z,14Z)/0:0) => Coenzyme A + PA(20:4(5Z,8Z,11Z,14Z)/22:5(7Z,10Z,13Z,16Z,19Z)); catalysed by 1-acylglycerol-3-phosphate O-acyltransferase 1
4. Transport: PA(20:4(5Z,8Z,11Z,14Z)/22:5(7Z,10Z,13Z,16Z,19Z)) [Mitochondrial Outer Membrane] => PA(20:4(5Z,8Z,11Z,14Z)/22:5(7Z,10Z,13Z,16Z,19Z)) [Mitochondrial Inner Membrane]
5. Cytidine triphosphate + PA(20:4(5Z,8Z,11Z,14Z)/22:5(7Z,10Z,13Z,16Z,19Z)) => CDP-DG(20:4(5Z,8Z,11Z,14Z)/22:5(7Z,10Z,13Z,16Z,19Z)) + Pyrophosphate; catalysed by Phosphatidate cytidylyltransferase (Cds2); EC 2.7.7.41
6. CDP-DG(20:4(5Z,8Z,11Z,14Z)/22:5(7Z,10Z,13Z,16Z,19Z)) + Glycerol 3-phosphate => Cytidine monophosphate + PGP(20:4(5Z,8Z,11Z,14Z)/22:5(7Z,10Z,13Z,16Z,19Z)); catalysed by CDP-diacylglycerol--glycerol-3-phosphate 3-phosphatidyltransferase (Pgs1); EC 2.7.8.5
7. PGP(20:4(5Z,8Z,11Z,14Z)/22:5(7Z,10Z,13Z,16Z,19Z)) + Water => PG(20:4(5Z,8Z,11Z,14Z)/22:5(7Z,10Z,13Z,16Z,19Z)) + Phosphate; catalysed by Phosphatidylglycerophosphatase and protein-tyrosine phosphatase 1 (Ptpmt1)
8. PG(20:4(5Z,8Z,11Z,14Z)/22:5(7Z,10Z,13Z,16Z,19Z)) + CDP-DG(22:5(7Z,10Z,13Z,16Z,19Z)/16:0) => Cytidine monophosphate + CL(20:4(5Z,8Z,11Z,14Z)/22:5(7Z,10Z,13Z,16Z,19Z)/22:5(7Z,10Z,13Z,16Z,19Z)/16:0); catalysed by Cardiolipin synthase (CMP-forming) (Crls1)

Linked pathways
Glycolysis via Dihydroxyacetone phosphate

Proteins
Phosphatidate cytidylyltransferase (Cds2, G3V8W2); Phosphatidylglycerophosphatase and protein-tyrosine phosphatase 1 (Ptpmt1, G3V7B6); CDP-diacylglycerol--glycerol-3-phosphate 3-phosphatidyltransferase (Pgs1, D4A5W8); Cardiolipin synthase (CMP-forming) (Crls1, Q5U2V5); Glycerol-3-phosphate dehydrogenase [NAD(+)] (Gpd1l, D3ZAP9); Glycerol-3-phosphate acyltransferase 2, mitochondrial (Gpat2, D3ZI76); 1-acylglycerol-3-phosphate O-acyltransferase 1

Metabolites
Arachidonyl-CoA; CDP-DG(20:4(5Z,8Z,11Z,14Z)/22:5(7Z,10Z,13Z,16Z,19Z)); CDP-DG(22:5(7Z,10Z,13Z,16Z,19Z)/16:0); CL(20:4(5Z,8Z,11Z,14Z)/22:5(7Z,10Z,13Z,16Z,19Z)/22:5(7Z,10Z,13Z,16Z,19Z)/16:0); Clupanodonoyl-CoA; Coenzyme A; Cytidine monophosphate; Cytidine triphosphate; Dihydroxyacetone phosphate; Glycerol 3-phosphate; Hydrogen Ion; LPA(20:4(5Z,8Z,11Z,14Z)/0:0); NAD; NADH; PA(20:4(5Z,8Z,11Z,14Z)/22:5(7Z,10Z,13Z,16Z,19Z)); PG(20:4(5Z,8Z,11Z,14Z)/22:5(7Z,10Z,13Z,16Z,19Z)); PGP(20:4(5Z,8Z,11Z,14Z)/22:5(7Z,10Z,13Z,16Z,19Z)); Phosphate; Pyrophosphate; Water